Transport, Outer Membrane Porin in an organism or community that the file does not name
Subsystem of SRR9205751.asm1 (Gibbons-Lab/2021_microbiome_course_data), a genome-scale metabolic model of an organism or community that the file does not name. It holds 84 reactions and 5 genes.
The model file names no subsystems; reactions are grouped by the subsystem or pathway that their identifiers have in BiGG, VMH, KEGG or MetaCyc, so a group may be only a fragment of its pathway.

reaction | equation | compartment | EC | gene rule | PMID
3AMP transport via diffusion (extracellular to periplasm) | 3 AMP [extracellular space] <=> 3 AMP [periplasm] | several | - | - | -
3CMP transport via diffusion (extracellular to periplasm) | 3 CMP [extracellular space] <=> 3 CMP [periplasm] | several | - | - | -
LalaDgluMdap (tripeptide) transport via diffusion (extracellular to periplasm) | L-alanine-D-glutamate-meso-2,6-diaminoheptanedioate [extracellular space] <=> L-alanine-D-glutamate-meso-2,6-diaminoheptanedioate [periplasm] | several | - | - | -
N-Acetyl-D-glucosamine transport via diffusion (extracellular to periplasm) | N-Acetyl-D-glucosamine [extracellular space] <=> N-Acetyl-D-glucosamine [periplasm] | several | - | - | -
Adenine transport via diffusion (extracellular to periplasm) | Adenine [extracellular space] <=> Adenine [periplasm] | several | - | - | -
AEP transport via diffusion extracellular to periplasm | 2-Aminoethylphosphonate [extracellular space] <=> 2-Aminoethylphosphonate [periplasm] | several | - | - | -
L-alanine transport via diffusion (extracellular to periplasm) | L-Alanine [extracellular space] <=> L-Alanine [periplasm] | several | - | - | -
L-arginine transport via diffusion (extracellular to periplasm) | L-Arginine [extracellular space] <=> L-Arginine [periplasm] | several | - | - | -
L-asparagine transport via diffusion (extracellular to periplasm) | L-Asparagine [extracellular space] <=> L-Asparagine [periplasm] | several | - | - | -
Butyrate transport via diffusion (extracellular to periplasm) | Butyrate (n-C4:0) [extracellular space] <=> Butyrate (n-C4:0) [periplasm] | several | - | - | -
Cadmium (Cd+2) transport via diffusion (extracellular to periplasm) | Cadmium [extracellular space] <=> Cadmium [periplasm] | several | - | - | -
Choline transport via diffusion (extracellular to periplasm) | Choline [extracellular space] <=> Choline [periplasm] | several | - | - | -
Cellobiose transport transport via diffusion extracellular to periplasm | Cellobiose [extracellular space] <=> Cellobiose [periplasm] | several | - | - | -
Chloramphenicol transport via diffusion (extracellular to periplasm) | Chloramphenicol [extracellular space] <=> Chloramphenicol [periplasm] | several | - | - | -
CO2 transport via diffusion (extracellular to periplasm) | CO2 [extracellular space] <=> CO2 [periplasm] | several | - | none (spontaneous) | -
L-carnitine transport via diffusion (extracellular to periplasm) | L-Carnitine [extracellular space] <=> L-Carnitine [periplasm] | several | - | - | -
Cyanide transport via diffusion (extracellular to periplasm) | Hydrogen cyanide [extracellular space] <=> Hydrogen cyanide [periplasm] | several | - | - | -
DAMP transport via diffusion (extracellular to periplasm) | DAMP [extracellular space] <=> DAMP [periplasm] | several | - | - | -
1,5-Diaminopentane transport via diffusion (extracellular to periplasm) | 1,5-Diaminopentane [extracellular space] <=> 1,5-Diaminopentane [periplasm] | several | - | - | -
Decanoate transport via diffusion (extracellular to periplasm) | Decanoate (n-C10:0) [extracellular space] <=> Decanoate (n-C10:0) [periplasm] | several | - | - | -
DCMP transport via diffusion (extracellular to periplasm) | DCMP [extracellular space] <=> DCMP [periplasm] | several | - | - | -
DGMP transport via diffusion (extracellular to periplasm) | DGMP [extracellular space] <=> DGMP [periplasm] | several | - | - | -
DIMP transport via diffusion (extracellular to periplasm) | DIMP C10H12N4O7P [extracellular space] <=> DIMP C10H12N4O7P [periplasm] | several | - | - | -
Doxorubicin transport via diffusion (extracellular to periplasm) | Doxorubicin [extracellular space] <=> Doxorubicin [periplasm] | several | - | - | -
Deoxyribose transport via diffusion extracellular to periplasm | Deoxyribose [extracellular space] <=> Deoxyribose [periplasm] | several | - | - | -
DTMP transport via diffusion (extracellular to periplasm) | DTMP [extracellular space] <=> DTMP [periplasm] | several | - | - | -
DUMP transport via diffusion (extracellular to periplasm) | DUMP [extracellular space] <=> DUMP [periplasm] | several | - | - | -
D-lactate transport via diffusion (extracellular to periplasm) | D-Lactate [extracellular space] <=> D-Lactate [periplasm] | several | - | - | -
Iron (II) transport via diffusion (extracellular to periplasm) | Fe2+ [extracellular space] <=> Fe2+ [periplasm] | several | - | k141_117_147 | -
D-fructose transport via diffusion (extracellular to periplasm) | D-Fructose [extracellular space] <=> D-Fructose [periplasm] | several | - | - | -
L-fucose transport via diffusion (extracellular to periplasm) | L-Fucose [extracellular space] <=> L-Fucose [periplasm] | several | - | - | -
Fusidic acid transport via diffusion (extracellular to periplasm) | Fusidic acid [extracellular space] <=> Fusidic acid [periplasm] | several | - | - | -
Beta D-galactose transport via diffusion (extracellular to periplasm) | Beta D-Galactose [extracellular space] <=> Beta D-Galactose [periplasm] | several | - | - | -
D-galactarte transport via diffusion (extracellular to periplasm) | D-Galactarate [extracellular space] <=> D-Galactarate [periplasm] | several | - | - | -
L-glutamine transport via diffusion (extracellular to periplasm) | L-Glutamine [extracellular space] <=> L-Glutamine [periplasm] | several | - | - | -
L-glutamate transport via diffusion (extracellular to periplasm) | L-Glutamate [extracellular space] <=> L-Glutamate [periplasm] | several | - | - | -
Glycine betaine transport via diffusion (extracellular to periplasm) | Glycine betaine [extracellular space] <=> Glycine betaine [periplasm] | several | - | - | -
Glycerol-3-phosphate transport via diffusion (extracellular to periplasm) | Glycerol 3-phosphate [extracellular space] <=> Glycerol 3-phosphate [periplasm] | several | - | - | -
Glycolate transport via diffusion (extracellular to periplasm) | Glycolate [extracellular space] <=> Glycolate [periplasm] | several | - | - | -
Hydrogen peroxide transport via diffusion (external) | Hydrogen peroxide [extracellular space] <=> Hydrogen peroxide [periplasm] | several | - | none (spontaneous) | -
H2O transport via diffusion (extracellular to periplasm) | H2O [extracellular space] <=> H2O [periplasm] | several | - | none (spontaneous) | -
H2s transport via diffusion (extracellular to periplasm) | Hydrogen sulfide [extracellular space] <=> Hydrogen sulfide [periplasm] | several | - | - | -
Hydrogen transport via diffusion (extracellular to periplasm) | Hydrogen [extracellular space] <=> Hydrogen [periplasm] | several | - | k141_82_33 and k141_82_35 | -
L-histidine transport via diffusion (extracellular to periplasm) | L-Histidine [extracellular space] <=> L-Histidine [periplasm] | several | - | - | -
Hexanoate transport via diffusion (extracellular to periplasm) | Hexanoate (n-C6:0) [extracellular space] <=> Hexanoate (n-C6:0) [periplasm] | several | - | - | -
L-isoleucine transport via diffusion (extracellular to periplasm) | L-Isoleucine [extracellular space] <=> L-Isoleucine [periplasm] | several | - | - | -
Indole transport via diffusion (extracellular to periplasm) | Indole [extracellular space] <=> Indole [periplasm] | several | - | - | -
L-alanyl-D-glutamate transport via diffusion (extracellular to periplasm) | L-alanine-D-glutamate [extracellular space] <=> L-alanine-D-glutamate [periplasm] | several | - | - | -
L-alanyl-L-glutamate transport via diffusion (extracellular to periplasm) | L-alanine-L-glutamate [extracellular space] <=> L-alanine-L-glutamate [periplasm] | several | - | - | -
L-leucine transport via diffusion (extracellular to periplasm) | L-Leucine [extracellular space] <=> L-Leucine [periplasm] | several | - | - | -
L-Lyxose transport via diffusion (extracellular to periplasm) | L-Lyxose [extracellular space] <=> L-Lyxose [periplasm] | several | - | - | -
L-lactate transport via diffusion (extracellular to periplasm) | L-Lactate [extracellular space] <=> L-Lactate [periplasm] | several | - | - | -
D-mannose transport via diffusion (extracellular to periplasm) | D-Mannose [extracellular space] <=> D-Mannose [periplasm] | several | - | - | -
Methanol transport via diffusion (extracellular to periplasm) | Methanol [extracellular space] <=> Methanol [periplasm] | several | - | none (spontaneous) | -
L-methionine transport via diffusion (extracellular to periplasm) | L-Methionine [extracellular space] <=> L-Methionine [periplasm] | several | - | - | -
Magnesium (Mg+2) transport via diffusion (extracellular to periplasm) | Magnesium [extracellular space] <=> Magnesium [periplasm] | several | - | k141_60_20 | -
Ammonia transport via diffusion (extracellular to periplasm) | Ammonium [extracellular space] <=> Ammonium [periplasm] | several | - | none (spontaneous) | -
Nitrite transport via diffusion (extracellular to periplasm) | Nitrite [extracellular space] <=> Nitrite [periplasm] | several | - | - | -
Nitrate transport via diffusion (extracellular to periplasm) | Nitrate [extracellular space] <=> Nitrate [periplasm] | several | - | - | -
Oxygen transport via diffusion (extracellular to periplasm) | O2 [extracellular space] <=> O2 [periplasm] | several | - | none (spontaneous) | -
Octanoate transport via diffusion (extracellular to periplasm) | Octanoate (n-C8:0) [extracellular space] <=> Octanoate (n-C8:0) [periplasm] | several | - | - | -
Phenethylacetaldehyde transport via diffusion (extracellular to periplasm) | Phenylacetaldehyde [extracellular space] <=> Phenylacetaldehyde [periplasm] | several | - | - | -
Phenethylamine transport via diffusion (extracellular to periplasm) | Phenethylamine [extracellular space] <=> Phenethylamine [periplasm] | several | - | - | -
L-Prolinylglycine transport via diffusion (extracellular to periplasm) | L-Prolinylglycine [extracellular space] <=> L-Prolinylglycine [periplasm] | several | - | - | -
L-proline transport via diffusion (extracellular to periplasm) | L-Proline [extracellular space] <=> L-Proline [periplasm] | several | - | - | -
Ribose transport via diffusion (extracellular to periplasm) | D-Ribose [extracellular space] <=> D-Ribose [periplasm] | several | - | - | -
L-rhamnose transport via diffusion (extracellular to periplasm) | L-Rhamnose [extracellular space] <=> L-Rhamnose [periplasm] | several | - | - | -
Selenate transport via diffusion (extracellular to periplasm) | Selenate [extracellular space] <=> Selenate [periplasm] | several | - | - | -
L-serine transport via diffusion (extracellular to periplasm) | L-Serine [extracellular space] <=> L-Serine [periplasm] | several | - | - | -
Selenite transport via diffusion (extracellular to periplasm) | Selenite [extracellular space] <=> Selenite [periplasm] | several | - | - | -
Sulfite transport via diffusion (extracellular to periplasm) | Sulfite [extracellular space] <=> Sulfite [periplasm] | several | - | - | -
Sulfate transport via diffusion (extracellular to periplasm) | Sulfate [extracellular space] <=> Sulfate [periplasm] | several | - | k141_90_189 | -
Sucrose transport transport via diffusion (extracellular to periplasm) | Sucrose [extracellular space] <=> Sucrose [periplasm] | several | - | - | -
Thiocyanate transport via diffusion (extracellular to periplasm) | Thiocyanate [extracellular space] <=> Thiocyanate [periplasm] | several | - | - | -
Tetrathionate transport via diffusion extracellular to periplasm | Tetrathionate [extracellular space] <=> Tetrathionate [periplasm] | several | - | - | -
L-threonine transport via diffusion (extracellular to periplasm) | L-Threonine [extracellular space] <=> L-Threonine [periplasm] | several | - | - | -
Trehalose transport via diffusion (extracellular to periplasm) | Trehalose [extracellular space] <=> Trehalose [periplasm] | several | - | - | -
Tetracycline transport via diffusion (extracellular to periplasm) | Tetracycline [extracellular space] <=> Tetracycline [periplasm] | several | - | - | -
UDP-D-glucuronate transport via diffusion (extracellular to periplasm) | UDP-D-glucuronate [extracellular space] <=> UDP-D-glucuronate [periplasm] | several | - | - | -
Uracil transport via diffusion (extracellular to periplasm) | Uracil [extracellular space] <=> Uracil [periplasm] | several | - | - | -
L-valine transport via diffusion (extracellular to periplasm) | L-Valine [extracellular space] <=> L-Valine [periplasm] | several | - | - | -
Xanthine transport via diffusion (extracellular to periplasm) | Xanthine [extracellular space] <=> Xanthine [periplasm] | several | - | - | -
XMP transport via diffusion (extracellular to periplasm) | Xanthosine 5'-phosphate [extracellular space] <=> Xanthosine 5'-phosphate [periplasm] | several | - | - | -
D-xylose transport via diffusion (extracellular to periplasm) | D-Xylose [extracellular space] <=> D-Xylose [periplasm] | several | - | - | -

Genes: k141_117_147, k141_82_33, k141_82_35, k141_60_20, k141_90_189